Lactobacillus sp. HMSC068F07 (Tjmoutinho/Lactobacillus): Ubiquinone and other terpenoid-quinone biosynthesis
Organism: Lactobacillus sp. HMSC068F07
7 reactions and 6 genes.
The model file names no subsystems; reactions are grouped by the subsystem or pathway that their identifiers have in BiGG, VMH, KEGG or MetaCyc, so a group may be only a fragment of its pathway.

1. L-Tyrosine:2-oxoglutarate aminotransferase (rxn00527_c), EC 2.6.1.1, 2.6.1.5, 2.6.1.57
   2-Oxoglutarate + L-Tyrosine ⇌ L-Glutamate + p-hydroxyphenylpyruvate  (cytosol)
   Genes: (1739365_._3_._peg_._2175 or 1739365_._3_._peg_._511) or (1739365_._3_._peg_._1444 or 1739365_._3_._peg_._2766) or (1739365_._3_._peg_._2120 or 1739365_._3_._peg_._2131)

2. S-adenosyl-L-methionine:3-(all-trans-octaprenyl)benzene-1,2-diol 2-O-methyltransferase (rxn03395_c), EC 2.1.1.222
   S-Adenosyl-L-methionine + 2-Octaprenyl-6-hydroxyphenol → S-Adenosyl-homocysteine + H+ + 2-Octaprenyl-6-methoxyphenol  (cytosol)

3. rxn03397_c, EC 2.1.1.201
   S-Adenosyl-L-methionine + 2-Octaprenyl-6-methoxy-1,4-benzoquinone → S-Adenosyl-homocysteine + H+ + 2-Octaprenyl-3-methyl-6-methoxy-1,4-benzoquinone  (cytosol)

4. 2-Octaprenyl-3-methyl-6-methoxy-1,4-benzoquinone ,NADPH2:oxygen oxidoreductase (rxn04139_c), EC 1.14.13.-
   NADPH + O2 + H+ + 2-Octaprenyl-3-methyl-6-methoxy-1,4-benzoquinone → H2O + NADP + 2-Octaprenyl-3-methyl-5-hydroxy-6-methoxy-1,4-benzoquinone  (cytosol)

5. 3-demethylubiquinone-9 3-o-methyltransferase (rxn11946_c), EC 2.1.1.64
   S-Adenosyl-L-methionine + 2-Octaprenyl-3-methyl-5-hydroxy-6-methoxy-1,4-benzoquinone → S-Adenosyl-homocysteine + H+ + Ubiquinone-8  (cytosol)

6. all-trans-octaprenyl-diphosphate:4-hydroxybenzoate 3-octaprenyltransferase (rxn03893_c), EC 2.5.1.-, 2.5.1.39
   4-Hydroxybenzoate + Farnesylfarnesylgeraniol → PPi + H+ + 3-Octaprenyl-4-hydroxybenzoate  (cytosol)

7. 3-octaprenyl-4-hydroxybenzoate carboxy-lyase (rxn03393_c), EC 4.1.1.-
   H+ + 3-Octaprenyl-4-hydroxybenzoate → CO2 + 2-Octaprenylphenol  (cytosol)